Pathway: Cyanoamino acid metabolism - Mannheimia haemolytica D171
KEGG pathway mham00460
Organism: Mannheimia haemolytica D171 (Prokaryotes > Bacteria > other Gammaproteobacteria > Mannheimia)
Projected from a reference pathway through KEGG orthologs, so not all of it need apply to this organism.
Class: Metabolism > Metabolism of other amino acids

Reactions
L-Aspartate => L-Asparagine. ATP + L-Aspartate + Ammonia <=> AMP + Diphosphate + L-Asparagine (R00483, EC 6.3.1.1). Catalysed by aspartate--ammonia ligase: J450_07210.
L-Asparagine => L-Aspartate. L-Asparagine + H2O <=> L-Aspartate + Ammonia (R00485, EC 3.5.1.1). Catalysed by L-asparaginase: J450_00560, J450_04605.
Glycine <=> L-Serine. 5,10-Methylenetetrahydrofolate + Glycine + H2O <=> Tetrahydrofolate + L-Serine (R00945, EC 2.1.2.1). Catalysed by glycine hydroxymethyltransferase: J450_04200.
